One subsystem of Lactobacillus salivarius strain KLA001 (Tjmoutinho/Lactobacillus), a genome-scale metabolic model of Ligilactobacillus salivarius: 8 reactions and 4 genes.
The model file names no subsystems; reactions are grouped by the subsystem or pathway that their identifiers have in BiGG, VMH, KEGG or MetaCyc, so a group may be only a fragment of its pathway.

1. chenodeoxycholoyltaurine amidohydrolase, EC 3.5.1.24, 3.5.1.74
   H2O + Taurochenodeoxycholate <-> Taurine + Chenodiol  (cytosol)
   Genes: 1624__SBML_DOTfSBML_DOT__peg_._1336 or 1624__SBML_DOTfSBML_DOT__peg_._817

2. Taurocholate amidohydrolase, EC 3.5.1.24
   H2O + Taurocholate <-> Taurine + Cholate  (cytosol)
   Genes: 1624__SBML_DOTfSBML_DOT__peg_._1336 or 1624__SBML_DOTfSBML_DOT__peg_._817

3. Glycocholate amidohydrolase, EC 3.5.1.24
   H2O + Glycocholate <-> Glycine + Cholate  (cytosol)
   Genes: 1624__SBML_DOTfSBML_DOT__peg_._1336 or 1624__SBML_DOTfSBML_DOT__peg_._817

4. Glycochenodeoxycholate amidohydrolase, EC 3.5.1.24
   H2O + Glycochenodeoxycholate <-> Glycine + Chenodiol  (cytosol)
   Genes: 1624__SBML_DOTfSBML_DOT__peg_._1336 or 1624__SBML_DOTfSBML_DOT__peg_._817

5. 3alpha,7alpha,12alpha-trihydroxy-5beta-cholanoyl-CoA:propanoyl-CoA C-acyltransferase, EC 2.3.1.176
   Propionyl-CoA + Choloyl-CoA <-> CoA + 3alpha,7alpha,12alpha-Trihydroxy-5beta-24-oxocholestanoyl-CoA  (cytosol)
   Genes: 1624__SBML_DOTfSBML_DOT__peg_._814

6. 3alpha,7alpha,12alpha,24-tetrahydroxy-5beta-cholestanoyl-CoA:NAD+ oxidoreductase, EC 1.1.1.35
   NAD + 3alpha,7alpha,12alpha,24-Tetrahydroxy-5beta-cholestanoyl-CoA <-> NADH + H+ + 3alpha,7alpha,12alpha-Trihydroxy-5beta-24-oxocholestanoyl-CoA  (cytosol)
   Genes: 1624__SBML_DOTfSBML_DOT__peg_._544

7. 3alpha,7alpha,24-trihydroxy-5beta-cholestanoyl-CoA:NAD+ oxidoreductase, EC 1.1.1.35
   NAD + 3alpha,7alpha,24-Trihydroxy-5beta-cholestanoyl-CoA <-> NADH + H+ + 3alpha,7alpha-Dihydroxy-5beta-24-oxocholestanoyl-CoA  (cytosol)
   Genes: 1624__SBML_DOTfSBML_DOT__peg_._544

8. Propanoyl-CoA:acetyl-CoA C-acyltransferase, EC 2.3.1.176
   Propionyl-CoA + Chenodeoxycholoyl-CoA <-> CoA + 3alpha,7alpha-Dihydroxy-5beta-24-oxocholestanoyl-CoA  (cytosol)
   Genes: 1624__SBML_DOTfSBML_DOT__peg_._814

Subsystem: Primary bile acid biosynthesis